# Cardiolipin Biosynthesis CL(18:1(11Z)/18:1(9Z)/20:4(5Z,8Z,11Z,14Z)/18:1(9Z)) (SMP0070532, PW071548)

Organism: Mus musculus
Category: Metabolic

## Reactions
1. NADH + Dihydroxyacetone phosphate + Hydrogen Ion => NAD + Glycerol 3-phosphate; catalysed by Glycerol-3-phosphate dehydrogenase [NAD(+)], cytoplasmic (Gpd1)
2. Glycerol 3-phosphate + cis-Vaccenoyl-CoA => Coenzyme A + LPA(18:1(11Z)/0:0); catalysed by Glycerol-3-phosphate acyltransferase 1, mitochondrial (Gpam)
3. Oleoyl-CoA + LPA(18:1(11Z)/0:0) => Coenzyme A + PA(18:1(11Z)/18:1(9Z)); catalysed by 1-acyl-sn-glycerol-3-phosphate acyltransferase epsilon (Agpat5)
4. Transport: PA(18:1(11Z)/18:1(9Z)) [Mitochondrial Outer Membrane] => PA(18:1(11Z)/18:1(9Z)) [Mitochondrial Inner Membrane]
5. Cytidine triphosphate + PA(18:1(11Z)/18:1(9Z)) => CDP-DG(18:1(11Z)/18:1(9Z)) + Pyrophosphate; catalysed by Phosphatidate cytidylyltransferase 2 (Cds2); EC 2.7.7.41
6. CDP-DG(18:1(11Z)/18:1(9Z)) + Glycerol 3-phosphate => Cytidine monophosphate + PGP(18:1(11Z)/18:1(9Z)); catalysed by CDP-diacylglycerol--glycerol-3-phosphate 3-phosphatidyltransferase, mitochondrial (Pgs1); EC 2.7.8.5
7. PGP(18:1(11Z)/18:1(9Z)) + Water => PG(18:1(11Z)/18:1(9Z)) + Phosphate; catalysed by Phosphatidylglycerophosphatase and protein-tyrosine phosphatase 1 (Ptpmt1)
8. CDP-DG(20:4(5Z,8Z,11Z,14Z)/18:1(9Z)) + PG(18:1(11Z)/18:1(9Z)) => Cytidine monophosphate + CL(18:1(11Z)/18:1(9Z)/20:4(5Z,8Z,11Z,14Z)/18:1(9Z)); catalysed by Cardiolipin synthase (CMP-forming) (Crls1)

## Linked pathways
Glycolysis via Dihydroxyacetone phosphate

## Proteins
Glycerol-3-phosphate acyltransferase 1, mitochondrial (Gpam, Q61586); Phosphatidylglycerophosphatase and protein-tyrosine phosphatase 1 (Ptpmt1, Q66GT5); CDP-diacylglycerol--glycerol-3-phosphate 3-phosphatidyltransferase, mitochondrial (Pgs1, Q8BHF7); Phosphatidate cytidylyltransferase 2 (Cds2, Q99L43); 1-acyl-sn-glycerol-3-phosphate acyltransferase epsilon (Agpat5, Q9D1E8); Cardiolipin synthase (CMP-forming) (Crls1, Q80ZM8); Glycerol-3-phosphate dehydrogenase [NAD(+)], cytoplasmic (Gpd1, P13707)

## Metabolites
CDP-DG(18:1(11Z)/18:1(9Z)); CDP-DG(20:4(5Z,8Z,11Z,14Z)/18:1(9Z)); CL(18:1(11Z)/18:1(9Z)/20:4(5Z,8Z,11Z,14Z)/18:1(9Z)); Coenzyme A; Cytidine monophosphate; Cytidine triphosphate; Dihydroxyacetone phosphate; Glycerol 3-phosphate; Hydrogen Ion; LPA(18:1(11Z)/0:0); NAD; NADH; Oleoyl-CoA; PA(18:1(11Z)/18:1(9Z)); PG(18:1(11Z)/18:1(9Z)); PGP(18:1(11Z)/18:1(9Z)); Phosphate; Pyrophosphate; Water; cis-Vaccenoyl-CoA

## Summary
Cardiolipin (CL) is an important component of the inner mitochondrial membrane where it constitutes about 20% of the total lipid composition. It is essential for the optimal function of numerous enzymes that are involved in mitochondrial energy metabolism (Wikipedia). Cardiolipin biosynthesis occurs mainly in the mitochondria, but there also exists an alternative synthesis route for CDP-diacylglycerol that takes place in the endoplasmic reticulum. This second route may supplement this pathway. All membrane-localized enzymes are coloured dark green in the image. First, dihydroxyacetone phosphate (or glycerone phosphate) from glycolysis is used by the cytosolic enzyme glycerol-3-phosphate dehydrogenase [NAD(+)] to synthesize sn-glycerol 3-phosphate. Second, the mitochondrial outer membrane enzyme glycerol-3-phosphate acyltransferase esterifies an acyl-group to the sn-1 position of sn-glycerol 3-phosphate to form 1-acyl-sn-glycerol 3-phosphate (lysophosphatidic acid or LPA). Third, the enzyme 1-acyl-sn-glycerol-3-phosphate acyltransferase converts LPA into phosphatidic acid (PA or 1,2-diacyl-sn-glycerol 3-phosphate) by esterifying an acyl-group to the sn-2 position of the glycerol backbone. PA is then transferred to the inner mitochondrial membrane to continue cardiolipin synthesis. Fourth, magnesium-dependent phosphatidate cytidylyltransferase catalyzes the conversion of PA into CDP-diacylglycerol. Fifth, CDP-diacylglycerol--glycerol-3-phosphate 3-phosphatidyltransferase synthesizes phosphatidylglycerophosphate (PGP). Sixth, phosphatidylglycerophosphatase and protein-tyrosine phosphatase dephosphorylates PGP to form phosphatidylglycerol (PG). Last, cardiolipin synthase catalyzes the synthesis of cardiolipin by transferring a phosphatidyl group from a second CDP-diacylglycerol to PG. It requires a divalent metal cation cofactor.